Purine catabolism in Acinetobacter baumannii ABNIH11
Subsystem of AGORA2 Acinetobacter baumannii ABNIH11, a genome-scale metabolic model of Acinetobacter baumannii ABNIH11, version 2.01. It holds 8 reactions and 12 genes.

reaction | equation | compartment | EC | gene rule | PMID
5aizc decarboxylase | 5-amino-1-(5-phospho-D-ribosyl)imidazole-4-carboxylate + H+ -> 5-amino-1-(5-phospho-D-ribosyl)imidazole + CO2 | cytosol | 4.1.1.21 | (ABNIH11_RS36860 and ABNIH11_RS36865) or ABNIH11_RS36865 or ABNIH11_RS36860 | -
Adenosine Deaminase | Adenosine + H2O + H+ -> Inosine + Ammonium | cytosol | 3.5.4.4 | ABNIH11_RS31785 or ABNIH11_RS22475 | -
Allantoate amidinohydrolase | allantoate + H2O <-> (-)-Ureidoglycolate + Urea | cytosol | 3.5.3.4 | ABNIH11_RS24770 | -
(S)(+)-Allantoin racemase | Allantoin <-> (R)-Allantoin | cytosol | - | ABNIH11_RS22305 | -
Guanine Deaminase | Guanine + H2O + H+ -> Ammonium + Xanthine | cytosol | 3.5.4.3 | ABNIH11_RS36815 | -
xanthine phosphoribosyltransferase | 5-Phospho-alpha-D-ribose 1-diphosphate + Xanthine -> Diphosphate + Xanthosine 5-phosphate | cytosol | 2.4.2.22, 2.4.2.8 | ABNIH11_RS36805 or ABNIH11_RS29605 | -
Xanthine:NAD+ Oxidoreductase | H2O + NAD+ + Xanthine -> H+ + NADH + Urate | cytosol | 1.17.1.4 | ABNIH11_RS27035 and ABNIH11_RS27040 and ABNIH11_RS27040 | -
5-Nucleotidase (IMP) | H2O + IMP -> Inosine + phosphate | cytosol | 3.1.3.5, 3.1.3.99 | ABNIH11_RS34485 | -